437897.0 (lanl/friendlyNets): Folate biosynthesis
Organism: Megamonas funiformis
14 reactions and 9 genes.
The model file names no subsystems; reactions are grouped by the subsystem or pathway that their identifiers have in BiGG, VMH, KEGG or MetaCyc, so a group may be only a fragment of its pathway.

- L-Glutamine + Chorismate <=> ADC + L-Glutamate in the cytosol. chorismate:L-glutamine aminotransferase (EC 2.6.1.85), encoded by QIB61143.1.
- ATP + L-Glutamate + Dihydropteroate => ADP + Phosphate + H+ + Dihydrofolate in the cytosol. 7,8-dihydropteroate:L-glutamate ligase (ADP-forming) (EC 6.3.2.12, 6.3.2.17), encoded by QIB60671.1 and QIB60671.1.
- ATP + L-Glutamate + Tetrahydrofolate => THF-L-glutamate + ADP + Phosphate + H+ in the cytosol. Tetrahydrofolate:L-glutamate gamma-ligase (ADP-forming) (EC 6.3.2.17), encoded by QIB60671.1.
- ADC => Pyruvate + H+ + ABEE in the cytosol. 4-amino-4-deoxychorismate pyruvate-lyase (EC 4.1.3.38), no gene assigned.
- ABEE + 2-Amino-4-hydroxy-6-hydroxymethyl-7-8-dihydropteridinediphosphate => PPi + H+ + Dihydropteroate in the cytosol. 2-amino-4-hydroxy-6-hydroxymethyl-7,8-dihydropteridine-diphosphate:4-aminobenzoate 2-amino-4-hydroxydihydropteridine-6-methenyltransferase (EC 2.5.1.15), encoded by QIB59857.1 or QIB60709.1 or QIB59856.1.
- ABEE + 6-hydroxymethyl dihydropterin <=> H2O + Dihydropteroate in the cytosol. 2-amino-4-hydroxy-6-hydroxymethyl-7,8-dihydropteridine:4-aminobenzoate 2-amino-4-hydroxydihydropteridine-6-methenyltransferase (EC 2.5.1.15), encoded by QIB59857.1 or QIB60709.1 or QIB59856.1.
- H2O + GTP => Formamidopyrimidine nucleoside triphosphate in the cytosol. GTP 8,9-hydrolase (EC 3.5.4.16), encoded by QIB59832.1.
- Formamidopyrimidine nucleoside triphosphate + H2O <=> 2,5-Diaminopyrimidine nucleoside triphosphate + Formate + H+ in the cytosol. formamidopyrimidine nucleoside triphosphate amidohydrolase (EC 3.5.4.16), encoded by QIB59832.1.
- 2,5-Diaminopyrimidine nucleoside triphosphate <=> 2,5-Diamino-6-(5'-triphosphoryl-3',4'-trihydroxy-2'-oxopentyl)- amino-4-oxopyrimidine in the cytosol. 2,5-Diaminopyrimidine nucleoside triphosphate mutase (EC 3.5.4.16), encoded by QIB59832.1.
- 2,5-Diamino-6-(5'-triphosphoryl-3',4'-trihydroxy-2'-oxopentyl)- amino-4-oxopyrimidine => 7,8-Dihydroneopterin 3'-triphosphate + H2O in the cytosol. 2-Amino-4-hydroxy-6-(erythro-1,2,3-trihydroxypropyl) dihydropteridine triphosphate hydrolase (EC 3.5.4.16), encoded by QIB59832.1 or QIB59145.1.
- 3 H2O + 7,8-Dihydroneopterin 3'-triphosphate => Dihydroneopterin + 3 Phosphate + 3 H+ in the cytosol. 2-Amino-4-hydroxy-6-(erythro-1,2,3-trihydroxypropyl) dihydropteridine triphosphate phosphohydrolase (alkaline optimum) (EC 3.1.3.1), encoded by QIB59855.1.
- Dihydroneopterin => Glycolaldehyde + 6-hydroxymethyl dihydropterin in the cytosol. 2-amino-4-hydroxy-6-(D-erythro-1,2,3-trihydroxypropyl)-7,8-dihydropteridine glycolaldehyde-lyase (EC 4.1.2.25), no gene assigned.
- 6-hydroxymethyl dihydropterin + ATP => AMP + H+ + 2-Amino-4-hydroxy-6-hydroxymethyl-7-8-dihydropteridinediphosphate in the cytosol. ATP:2-amino-4-hydroxy-6-hydroxymethyl-7,8-dihydropteridine 6'-pyrophosphotransferase (EC 2.7.6.3), encoded by QIB59857.1.
- Base Q + 2 NADP <=> 7-Cyano-7-deazaguanine + 2 NADPH + 3 H+ in the cytosol. 7-aminomethyl-7-carbaguanine:NADP+ oxidoreductase (EC 1.7.1.13), encoded by QIB58964.1.